One subsystem of AGORA 1.03 Streptococcus pneumoniae G54, a genome-scale metabolic model of Streptococcus pneumoniae G54: 3 reactions and 2 genes.

reaction | equation | compartment | EC | gene rule | PMID
Dimethylallyltranstransferase | Dimethylallyl diphosphate + Isopentenyl diphosphate -> Geranyl diphosphate + Diphosphate | cytosol | 2.5.1.1 | g.1878.peg.543 and unknown genes and g.1878.peg.543 | -
Geranyltranstransferase | Geranyl diphosphate + Isopentenyl diphosphate -> Farnesyl diphosphate + Diphosphate | cytosol | 2.5.1.10 | (g.1878.peg.543 and g.1878.peg.543 and unknown genes or g.1878.peg.543 | -
Farnesyltranstransferase (Trans, Trans, Cis-Geranylgeranyl Diphosphate-Generating) | Farnesyl diphosphate + Isopentenyl diphosphate -> Diphosphate + trans,trans,cis-Geranylgeranyl diphosphate | cytosol | 2.5.1.- | g.1878.peg.1482 | -

Subsystem: Cholesterol metabolism